# Glycine, serine and threonine metabolism - Chlamydia trachomatis B/Jali20/OT
KEGG pathway ctj00260
Organism: Chlamydia trachomatis B/Jali20/OT (Prokaryotes > Bacteria > Chlamydiota > Chlamydia)
Derived from the reference map by orthology, which does not show that the pathway is active here.
Class: Metabolism > Amino acid metabolism

[Reactions]
- L-Aspartate => 4-Phospho-L-aspartate. ATP + L-Aspartate <=> ADP + 4-Phospho-L-aspartate (R00480, EC 2.7.2.4). Catalysed by aspartate kinase: lysC (JALI_3601).
- 4-Phospho-L-aspartate => L-Aspartate 4-semialdehyde. L-Aspartate 4-semialdehyde + Orthophosphate + NADP+ <=> 4-Phospho-L-aspartate + NADPH + H+ (R02291, EC 1.2.1.11). Catalysed by aspartate-semialdehyde dehydrogenase: asd (JALI_3611).
- Glycine <=> L-Serine. 5,10-Methylenetetrahydrofolate + Glycine + H2O <=> Tetrahydrofolate + L-Serine (R00945, EC 2.1.2.1). Catalysed by glycine hydroxymethyltransferase: glyA (JALI_4331).
- Dihydrolipoylprotein => Lipoylprotein. Dihydrolipoylprotein + NAD+ <=> Lipoylprotein + NADH + H+ (R03815, EC 1.8.1.4). Catalysed by dihydrolipoyl dehydrogenase: lpdA (JALI_5601).
- L-Serine => Phosphatidylserine. CDP-diacylglycerol + L-Serine <=> CMP + Phosphatidylserine (R01800, EC 2.7.8.8). Catalysed by CDP-diacylglycerol---serine O-phosphatidyltransferase: pssA (JALI_8341).
- L-Serine => L-Tryptophan. L-Serine + Indoleglycerol phosphate <=> L-Tryptophan + D-Glyceraldehyde 3-phosphate + H2O (R02722, EC 4.2.1.20). Catalysed by tryptophan synthase beta chain: trpB (JALI_1641).
- 2-Phospho-D-glycerate <=> 3-Phospho-D-glycerate (R01518, EC 5.4.2.11). Catalysed by 2,3-bisphosphoglycerate-dependent phosphoglycerate mutase: pgmA (JALI_7271).

[Other genes on the map]
- gcsH (JALI_2771): glycine cleavage system H protein [K02437]
